Pentose and glucuronate interconversions in an organism or community that the file does not name
Subsystem of S43_minglc_871_04-11-2021 (andreas-wagner-uzh/community-assembly-2022), a genome-scale metabolic model of an organism or community that the file does not name. It holds 7 reactions.
The model file names no subsystems; reactions are grouped by the subsystem or pathway that their identifiers have in BiGG, VMH, KEGG or MetaCyc, so a group may be only a fragment of its pathway.

1. L-Arabitol:NADP+ 1-oxidoreductase
   NADP + L-Lyxitol <-> NADPH + H+ + arab-L  (cytosol)

2. D-Xylonolactone lactonohydrolase
   H2O + D-Xylonolactone <-> D-Xylonate  (cytosol)

3. D-Xylonate hydro-lyase
   D-Xylonate <-> H2O + 2-Dehydro-3-deoxy-L-pentonate  (cytosol)

4. 3-Dehydro-L-gulonate:NAD+ 2-oxidoreductase
   NAD + 3dhguln <-> NADH + H+ + 23doguln  (cytosol)

5. Xylitol:NADP+ 4-oxidoreductase (L-xylulose-forming)
   NADP + Xylitol <-> NADPH + H+ + xylu-L  (cytosol)

6. 3-Dehydro-L-gulonate carboxy-lyase
   3dhguln <-> CO2 + xylu-L  (cytosol)

7. 2,5-dioxopentanoate:NADP+ 5-oxidoreductase
   H2O + NADP + 2,5-Dioxopentanoate <-> NADPH + 2-Oxoglutarate + H+  (cytosol)